methionine synthesis in Arabidopsis thaliana
Subsystem of Arnold2014_fum2_Cold_Loopless (HAHerrmann/FluxSamplingCol0Fum2), a genome-scale metabolic model of Arabidopsis thaliana. It holds 6 reactions and 13 genes.

1. CTH synthase (CTHS_h), EC 2.5.1.48
   Cysteine + O-Phosphohomoserine -> Cystathionine + Orthophosphate  (chloroplast)
   Genes: MTO1 Closed in the default model.

2. CTH beta-lyase (CTHL_h), EC 4.4.1.8
   H2O, water + Cystathionine -> Homocysteine + Ammonia + Pyruvate  (chloroplast)
   Genes: 4*(CBL) Closed in the default model.

3. Met synthase (MetS_c), EC 2.1.1.14
   5-Methyltetrahydrofolate + Homocysteine -> Methionine + 5,6,7,8-Tetrahydrofolate  (cytosol)
   Genes: MS3 or ATMS1 or MS2 Closed in the default model.

4. Met adenosyltransferase (MetAdT_h), EC 2.5.1.6
   ATP + Methionine + H2O, water -> Adenosylmethionine + H+, proton + Diphosphate, Pyrophosphate + Orthophosphate  (cytosol)
   Genes: SAM1 or MAT3 Closed in the default model.

5. H-Cys S-Met-transf. (HCysMT_c), EC 2.1.1.10
   Adenosylmethionine + Homocysteine -> Methionine + Adenosylhomocysteine  (cytosol)
   Genes: HMT-1 or HMT2 or HMT3 Closed in the default model.

6. aH-Cysase (Cysase_c), EC 3.3.1.1
   Adenosylhomocysteine + H2O, water -> Homocysteine + Adenosine  (cytosol)
   Genes: SAHH2 or HOG1 Closed in the default model.